Phospholipid Biosynthesis CL(10:0/18:1(9Z)/10:0/18:1(9Z)) (SMP0566225)

Organism: Escherichia coli O55:H7 str. CB9615
Category: Metabolite Pathway / Metabolic

Description
Phospholipids are membrane components in E. coli. The major phospholipids of E. coli are phosphatidylethanolamine, phosphatidylglycerol, and cardiolipin. All phospholipids contain sn-glycerol-3-phosphate esterified with fatty acids at the sn-1 and sn-2 positions. The reaction starts from a glycerone phosphate (dihydroxyacetone phosphate) produced in glycolysis. The glycerone phosphate is transformed into an sn-glycerol 3-phosphate (glycerol 3 phosphate) by NADPH-driven glycerol-3-phosphate dehydrogenase. sn-Glycerol 3-phosphate is transformed to a 1-acyl-sn-glycerol 3-phosphate (lysophosphatidic acid). This can be achieved by an sn-glycerol-3-phosphate acyltransferase that interacts either with a long-chain acyl-CoA or with an acyl-[acp]. The 1-acyl-sn-glycerol 3-phosphate is transformed into a 1,2-diacyl-sn-glycerol 3-phosphate (phosphatidic acid) through a 1-acylglycerol-3-phosphate O-acyltransferase. This compound is then converted into a CPD-diacylglycerol through a CTP phosphatidate cytididyltransferase. CPD-diacylglycerol can be transformed either into an L-1-phosphatidylserine or an L-1-phosphatidylglycerol-phosphate through a phosphatidylserine synthase or a phosphatidylglycerophosphate synthase, respectively. The L-1-phosphatidylserine transforms into L-1-phosphatidylethanolamine through a phosphatidylserine decarboxylase. On the other hand, L-1-phosphatidylglycerol-phosphate gets transformed into an L-1-phosphatidyl-glycerol through a phosphatidylglycerophosphatase. These 2 products combine to produce a cardiolipin and an ethanolamine. The L-1 phosphatidyl-glycerol can also interact with cardiolipin synthase resulting in a glycerol and a cardiolipin.

References
PMID 8041620, PMID 9278503, PMID 16738553, PMID 10074094, PMID 6251087, PMID 6997313, PMID 1557036, PMID 2995358, PMID 2002065, PMID 9205837, PMID 3042771, PMID 7610040, PMID 3003065, PMID 8195097, PMID 9097040, PMID 2846511, PMID 8940025